One subsystem of SRR9220252.asm1 (Gibbons-Lab/2021_microbiome_course_data), a genome-scale metabolic model of an organism or community that the file does not name: 4 reactions and 5 genes.
The model file names no subsystems; reactions are grouped by the subsystem or pathway that their identifiers have in BiGG, VMH, KEGG or MetaCyc, so a group may be only a fragment of its pathway.

reaction | equation | compartment | EC | gene rule | PMID
Malic enzyme (NADP) | L-Malate + NADP+ => CO2 + NADPH + Pyruvate | cytosol | 1.1.1.40 | k141_30_7 | -
Inorganic diphosphatase | H2O + Diphosphate => H+ + 2 Phosphate | cytosol | 3.6.1.1 | k141_17_5 or k141_48_31 or k141_74_24 | -
Inorganic triphosphatase | H2O + Inorganic triphosphate => H+ + Phosphate + Diphosphate | cytosol | 3.6.1.25 | k141_17_5 or k141_74_24 | -
Phosphoenolpyruvate carboxylase | CO2 + H2O + Phosphoenolpyruvate => H+ + Oxaloacetate + Phosphate | cytosol | 4.1.1.31 | k141_2_10 | -

Genes: k141_30_7, k141_17_5, k141_48_31, k141_74_24, k141_2_10

Subsystem: Anaplerotic Reactions